Alanine, aspartate and glutamate metabolism in Parabacteroides sp. CAG:409
Subsystem of 1262913.0 (lanl/friendlyNets), a genome-scale metabolic model of Parabacteroides sp. CAG:409. It holds 15 reactions and 30 genes.
The model file names no subsystems; reactions are grouped by the subsystem or pathway that their identifiers have in BiGG, VMH, KEGG or MetaCyc, so a group may be only a fragment of its pathway.

1. Carbon-dioxide:ammonia ligase (ADP-forming,carbamate-phosphorylating), EC 6.3.4.16, 6.3.4.16-
   H2O + 2 ATP + CO2 + NH3 => 2 ADP + Phosphate + 3 H+ + Carbamoylphosphate  (cytosol)
   Genes: CDE62080.1

2. L-Alanine:NAD+ oxidoreductase (deaminating), EC 1.4.1.1
   H2O + NAD + L-Alanine <=> NADH + NH3 + Pyruvate + H+  (cytosol)
   Genes: CDE58874.1

3. (S)-1-pyrroline-5-carboxylate:NADP+ oxidoreductase, EC 1.5.1.12
   2 H2O + NADP + 1-Pyrroline-5-carboxylate <=> NADPH + L-Glutamate + H+  (cytosol)
   Genes: CDE60022.1

4. L-Glutamate:ammonia ligase (ADP-forming), EC 6.3.1.2
   ATP + NH3 + L-Glutamate => ADP + Phosphate + L-Glutamine + H+  (cytosol)
   Genes: CDE64577.1 or CDE62228.1 or CDE58541.1

5. L-aspartate:L-glutamine amido-ligase (AMP-forming), EC 6.3.5.4
   L-Glutamine + H2O + ATP + L-Aspartate => L-Asparagine + PPi + AMP + L-Glutamate + 2 H+  (cytosol)
   Genes: CDE62223.1

6. L-Glutamate:NADP+ oxidoreductase (deaminating), EC 1.4.1.3, 1.4.1.4
   H2O + NADP + L-Glutamate <=> NADPH + NH3 + 2-Oxoglutarate + H+  (cytosol)
   Genes: CDE60025.1 or CDE58664.1 or CDE62224.1 or CDE62624.1 or CDE60741.1 or CDE59028.1 or CDE62225.1 or CDE59486.1

7. L-Aspartate:2-oxoglutarate aminotransferase, EC 2.6.1.1
   2-Oxoglutarate + L-Aspartate <=> L-Glutamate + Oxaloacetate  (cytosol)
   Genes: CDE62155.1 or CDE61263.1 or CDE63307.1 or CDE62155.1 or CDE59270.1 or CDE62990.1

8. L-Glutamate:NADP+ oxidoreductase (transaminating), EC 1.4.1.13
   NADP + 2 L-Glutamate <=> NADPH + 2-Oxoglutarate + L-Glutamine + H+  (cytosol)
   Genes: CDE62224.1 and (CDE62624.1 or CDE60741.1 or CDE59028.1 or CDE62225.1 or CDE59486.1)

9. L-Glutamine amidohydrolase, EC 3.5.1.2, 3.5.1.38, 6.3.5.4
   H2O + L-Glutamine => NH3 + L-Glutamate  (cytosol)
   Genes: CDE61264.1 or CDE59897.1 or CDE63714.1 or CDE59898.1

10. L-glutamine:D-fructose-6-phosphate isomerase (deaminating), EC 2.6.1.16
   L-Glutamine + 6-O-phosphonato-beta-D-fructofuranose => L-Glutamate + D-Glucosamine phosphate  (cytosol)

11. L-Asparagine amidohydrolase, EC 3.5.1.1, 3.5.1.38
   H2O + L-Asparagine => NH3 + L-Aspartate  (cytosol)
   Genes: CDE64271.1 or CDE60516.1

12. L-Aspartic acid:oxygen oxidoreductase (deaminating), EC 1.4.3.16, 1.4.3.2
   O2 + H2O + L-Aspartate => NH3 + H2O2 + Oxaloacetate  (cytosol)
   Genes: CDE60719.1

13. L-Aspartate:ammonia ligase (AMP-forming), EC 6.3.1.1, 6.3.5.4
   ATP + NH3 + L-Aspartate => PPi + AMP + 2 H+ + L-Asparagine  (cytosol)
   Genes: CDE60574.1

14. L-Citrulline:L-aspartate ligase (AMP-forming), EC 6.3.4.5
   Citrulline + ATP + L-Aspartate => PPi + AMP + 2 H+ + L-Argininosuccinate  (cytosol)
   Genes: CDE64006.1

15. 2-(Nomega-L-arginino)succinate arginine-lyase (fumarate-forming), EC 4.3.2.1
   L-Argininosuccinate <=> L-Arginine + Fumarate  (cytosol)
   Genes: CDE62414.1